Pentose phosphate pathway in Meiothermus silvanus DSM 9946
Subsystem of EMBL GEMs Meiothermus silvanus DSM 9946, a genome-scale metabolic model of Meiothermus silvanus DSM 9946. It holds 12 reactions and 12 genes.
The model file names no subsystems; reactions are grouped by the subsystem or pathway that their identifiers have in BiGG, VMH, KEGG or MetaCyc, so a group may be only a fragment of its pathway.

1. Beta-D-Glucose-6-phosphate NADP+ 1-oxoreductase, EC 1.1.1.49
   Nicotinamide adenine dinucleotide phosphate + Beta D glucose 6 phosphate → 6-phospho-D-glucono-1,5-lactone + H+ + Nicotinamide adenine dinucleotide phosphate - reduced  (cytosol)
   Genes: WP_013159495.1

2. Glucose 6-phosphate dehydrogenase, EC 1.1.1.49
   D-Glucose 6-phosphate + Nicotinamide adenine dinucleotide phosphate ⇌ 6-phospho-D-glucono-1,5-lactone + H+ + Nicotinamide adenine dinucleotide phosphate - reduced  (cytosol)
   Genes: WP_013158875.1 or WP_013159495.1

3. 6-phosphogluconolactonase, EC 3.1.1.31
   6-phospho-D-glucono-1,5-lactone + H2O → 6-Phospho-D-gluconate + H+  (cytosol)
   Genes: WP_013158876.1

4. Phosphogluconate dehydrogenase, EC 1.1.1.44
   6-Phospho-D-gluconate + Nicotinamide adenine dinucleotide phosphate → CO2 + Nicotinamide adenine dinucleotide phosphate - reduced + D-Ribulose 5-phosphate  (cytosol)
   Genes: WP_013158873.1

5. Ribulose 5-phosphate 3-epimerase, EC 5.1.3.1
   D-Ribulose 5-phosphate ⇌ D-Xylulose 5-phosphate  (cytosol)
   Genes: WP_013158498.1 or WP_013159591.1

6. Transketolase, EC 2.2.1.1
   Alpha-D-Ribose 5-phosphate + D-Xylulose 5-phosphate ⇌ Glyceraldehyde 3-phosphate + Sedoheptulose 7-phosphate  (cytosol)
   Genes: WP_041653425.1

7. Transaldolase, EC 2.2.1.2
   Glyceraldehyde 3-phosphate + Sedoheptulose 7-phosphate ⇌ D-Erythrose 4-phosphate + D-Fructose 6-phosphate  (cytosol)
   Genes: WP_013158460.1

8. Sedoheptulose 1,7-bisphosphate D-glyceraldehyde-3-phosphate-lyase, EC 4.1.2.13
   Sedoheptulose 1,7-bisphosphate ⇌ Dihydroxyacetone phosphate + D-Erythrose 4-phosphate  (cytosol)
   Genes: WP_013157261.1

9. Transketolase, EC 2.2.1.1
   D-Erythrose 4-phosphate + D-Xylulose 5-phosphate ⇌ D-Fructose 6-phosphate + Glyceraldehyde 3-phosphate  (cytosol)
   Genes: WP_041653425.1

10. Phosphofructokinase (s7p), EC 2.7.1.11
   ATP + Sedoheptulose 7-phosphate → ADP + H+ + Sedoheptulose 1,7-bisphosphate  (cytosol)
   Genes: WP_013159462.1

11. Sedoheptulose-bisphosphatase, EC 3.1.3.37
   H2O + Sedoheptulose 1,7-bisphosphate → Phosphate + Sedoheptulose 7-phosphate  (cytosol)
   Genes: WP_013158583.1

12. Ribose-5-phosphate isomerase, EC 5.3.1.6
   Alpha-D-Ribose 5-phosphate ⇌ D-Ribulose 5-phosphate  (cytosol)
   Genes: WP_013158247.1

Genes: WP_013157261.1, WP_013159495.1, WP_013158875.1, WP_013158873.1, WP_013159462.1, WP_013158876.1, WP_013158498.1, WP_013159591.1, WP_013158247.1, WP_013158583.1, WP_013158460.1, WP_041653425.1